One subsystem of AGORA2 Escherichia coli MP021017 3, a genome-scale metabolic model of Escherichia coli MP021017 3, version 2.01: 39 reactions and 41 genes.

- 2-Aryl-2-methylmalonate + proton <-> 2-Arylpropionate + Carbon dioxide in the cytosol. 2-Aryl-2-methylmalonate carboxy-lyase, encoded by WP_001410696.1 or ECMP0210173_RS14115.
- Aldophosphamide + proton + Nicotinamide adenine dinucleotide - reduced <-> Alcophosphamide + Nicotinamide adenine dinucleotide in the cytosol. alcophosphamide:NAD+ oxidoreductase, encoded by WP_000855625.1 or ECMP0210173_RS02660 or ECMP0210173_RS07635 or ECMP0210173_RS21280 or ECMP0210173_RS08925 or ECMP0210173_RS25040 or WP_001058802.1.
- Water + Nicotinamide adenine dinucleotide + o-Formylbenzoic acid <-> 2 proton + Nicotinamide adenine dinucleotide - reduced + Phthalate in the cytosol. 2-carboxybenzaldehyde dehydrogenase, encoded by WP_001689853.1 or WP_000799956.1 or ECMP0210173_RS20425.
- Cyclohexylamine + Water + O2 -> Cyclohexanone + Hydrogen peroxide + Ammonium in the cytosol. Cyclohexylamine:oxygen oxidoreductase (deaminating), encoded by ECMP0210173_RS15605 or WP_001693022.1.
- (1-Hydroxycyclohexan-1-yl)acetyl-CoA <-> Acetyl-CoA + Cyclohexanone + proton in the cytosol. (1-Hydroxycyclohexan-1-yl)acetyl-CoA cyclohexanone-lyase, encoded by ECMP0210173_RS02815 or WP_001480223.1.
- Water + 2,5-Pyrroledione <-> proton + Maleamate in the cytosol. cyclic-imide amidohydrolase (decyclicizing), encoded by WP_001394734.1.
- cis-3-Chloro-2-propene-1-ol + Nicotinamide adenine dinucleotide <-> cis-3-Chloroallyl aldehyde + proton + Nicotinamide adenine dinucleotide - reduced in the cytosol. cis-3-Chloro-2-propene-1-ol:NAD+ oxidoreductase, encoded by WP_001058802.1 or ECMP0210173_RS25040 or ECMP0210173_RS08925 or ECMP0210173_RS02660 or ECMP0210173_RS07635 or WP_000855625.1 or ECMP0210173_RS21280.
- Cephalosporin C + Water <-> Acetate + Deacetylcephalosporin C + proton in the cytosol. Cephalosporin-C acetylhdrolase, encoded by WP_001336442.1.
- 3,4-Dichloroaniline + Malonyl-CoA <-> N-(3,4-Dichlorophenyl)-malonamate + Coenzyme A in the cytosol. Malonyl-CoA:3,4-dichloroaniline N-malonyltransferase, encoded by ECMP0210173_RS08850 or WP_000187896.1.
- Dichloromethane + Water <-> 2 Hydrochloric Acid + formaldehyde in the cytosol. Dichloromethane chloride-lyase (chloride-hydrolysing), encoded by ECMP0210173_RS18515 or ECMP0210173_RS22660 or WP_001690232.1.
- formaldehyde + Mycothiol + Nicotinamide adenine dinucleotide <-> proton + Nicotinamide adenine dinucleotide - reduced + S-Formylmycothiol in the cytosol. formaldehyde:NAD+ oxidoreductase (mycothiol-formylating), encoded by ECMP0210173_RS20425 or WP_001689853.1 or WP_000799956.1.
- 5,6-Dihydro-5-fluorouracil + Water <-> alpha-Fluoro-beta-ureidopropionic acid + proton in the cytosol. 5,6-dihydro-5-fluorouracil amidohydrolase, encoded by ECMP0210173_RS24440.
- 5-Deoxy-5-fluorocytidine + Water + proton <-> 5-Deoxy-5-fluorouridine + Ammonium in the cytosol. 5-deoxy-5-fluorocytidine aminohydrolase, encoded by ECMP0210173_RS03655.
- Water + N-Formimino-L-aspartate <-> N-Formyl-L-aspartate + Ammonium in the cytosol. N-Formimino-L-aspartate iminohydrolase, encoded by ECMP0210173_RS03590.
- 5-Fluorodeoxyuridine + ATP <-> 5-Fluorodeoxyuridine monophosphate + ADP in the cytosol. ATP:5-fluorodeoxyuridine 5-phosphotransferase, encoded by WP_001173673.1.
- 5-Fluorouridine + ATP <-> 5-Fluorouridine monophosphate + ADP in the cytosol. ATP:5-fluorouridine 5-phosphotransferase, encoded by WP_001689995.1 or ECMP0210173_RS17020.
- 5-Fluorouracil + proton + 5-Phospho-alpha-D-ribose 1-diphosphate <-> 5-Fluorouridine monophosphate + Diphosphate in the cytosol. 5-fluorouridine monophosphate:diphosphate phospho-alpha-D-ribosyl-transferase, encoded by WP_000334221.1 or ECMP0210173_RS13875.
- ATP + Guanidinoethyl methyl phosphate <-> ADP + proton + N-Phosphoguanidinoethyl methyl phosphate in the cytosol. ATP:guanidinoethyyl-methyl-phosphate phosphotransferase, encoded by ECMP0210173_RS14825.
- 3-Hydroxybenzaldehyde + Water + Nicotinamide adenine dinucleotide phosphate <-> 3-Hydroxybenzoate + 2 proton + Nicotinamide adenine dinucleotide phosphate - reduced in the cytosol. 3-hydroxybenzaldehyde:NADP+ oxidoreductase, encoded by WP_001428116.1.
- 4-Hydroxybenzoylformate + proton <-> 4-Hydroxybenzaldehyde (iJN746) + Carbon dioxide in the cytosol. 4-Hydroxybenzoylformate carboxy-lyase, encoded by ECMP0210173_RS11020.
- Chloral Hydrate + proton + Nicotinamide adenine dinucleotide - reduced -> Trichloroethanol + Water + Nicotinamide adenine dinucleotide in the cytosol. Trichloroethanol:NAD+ Oxidoreductase (EC 1.1.1.1), encoded by ECMP0210173_RS25040 or ECMP0210173_RS08925 or WP_001058802.1 or ECMP0210173_RS21280 or WP_000855625.1 or ECMP0210173_RS07635 or ECMP0210173_RS02660.
- 2-Hydroxy-4-hydroxymethyl-benzaldehyde + Water + Nicotinamide adenine dinucleotide <-> 4-Hydroxymethylsalicylate + 2 proton + Nicotinamide adenine dinucleotide - reduced in the cytosol. 4-Hydroxymethylsalicylaldehyde: NAD+ Oxidoreductase, encoded by ECMP0210173_RS20425 or WP_000799956.1 or WP_001689853.1.
- 1-Hydroxy-2-naphthaldehyde + Water + Nicotinamide adenine dinucleotide <-> 1-Hydroxy-2-naphthoate + 2 proton + Nicotinamide adenine dinucleotide - reduced in the cytosol. 1-Hydroxy-2-naphthaldehyde: NAD+ Oxidoreductase, encoded by ECMP0210173_RS20425 or WP_000799956.1 or WP_001689853.1.
- 6-Oxo-2-hydroxycyclohexane-1-carboxyl-CoA + Water <-> 3-Hydroxypimelyl-CoA + proton in the cytosol. 2-hydroxy-6-oxocyclohexane-1-carbonyl-CoA hydrolase (decyclizing), encoded by ECMP0210173_RS02830 or ECMP0210173_RS13060.
- 4-Hydroxy-5-phenyltetrahydro-1,3-oxazin-2-one + Nicotinamide adenine dinucleotide <-> 5-Phenyl-1,3-oxazinane-2,4-dione + proton + Nicotinamide adenine dinucleotide - reduced in the cytosol. 4-hydroxy-5-phenyltetrahydro-1,3-oxazin-2-one:NAD+ oxidoreductase, encoded by ECMP0210173_RS25040 or ECMP0210173_RS08925 or WP_001058802.1 or ECMP0210173_RS21280 or WP_000855625.1 or ECMP0210173_RS02660 or ECMP0210173_RS07635.
- 3-Isopropylbut-3-enoyl-CoA + Water <-> 3-Isopropylbut-3-enoic acid + Coenzyme A + 2 proton in the cytosol. 3-Isopropylbut-3-enoyl-CoA thioesterase, encoded by ECMP0210173_RS02830 or ECMP0210173_RS13060.
- 2-Oxocyclohexane-1-carbonyl-CoA + Water <-> 2 proton + Pimeloyl-CoA in the cytosol. 2-Ketocyclohexane-1-carboxyl-CoA Hydrolase, encoded by ECMP0210173_RS13060 or ECMP0210173_RS02830.
- Water + Nicotinamide adenine dinucleotide phosphate + p-Formyltoluene <-> 2 proton + Nicotinamide adenine dinucleotide phosphate - reduced + Toluate in the cytosol. p-Methylbenzaldehyde:NADP+ oxidoreductase, encoded by WP_001428116.1.
- ATP + Deoxy-5-methylcytidylate <-> 5-Methyldeoxycytidine diphosphate + ADP in the cytosol. ATP:5-methyldeoxycytidine-5-phosphate phosphotransferase, encoded by WP_000224573.1.
- Water + 2-Hydroxy-3-methylbenzaldehyde + Nicotinamide adenine dinucleotide <-> 3-Methylsalicylate + 2 proton + Nicotinamide adenine dinucleotide - reduced in the cytosol. 3-Methylsalicylaldehyde: NAD+ Oxidoreductase, encoded by ECMP0210173_RS20425 or WP_001689853.1 or WP_000799956.1.
- 1-Naphthaldehyde + Water + Nicotinamide adenine dinucleotide <-> alpha-Naphthoic acid + 2 proton + Nicotinamide adenine dinucleotide - reduced in the cytosol. 1-Naphthaldehyde: NAD+ Oxidoreductase, encoded by ECMP0210173_RS20425 or WP_000799956.1 or WP_001689853.1.
- 2-Naphthaldehyde + Water + Nicotinamide adenine dinucleotide <-> beta-Naphthoic acid + 2 proton + Nicotinamide adenine dinucleotide - reduced in the cytosol. 2-Naphthaldehyde: NAD+ Oxidoreductase, encoded by WP_001689853.1 or WP_000799956.1 or ECMP0210173_RS20425.
- Water + Penicillin <-> proton + Penicilloic acid in the cytosol. Penicillin hydrolase, encoded by ECMP0210173_RS24440.
- Water + Pentanamide <-> Valeric Acid + Ammonium in the cytosol. Pentanamide amidohydrolase, encoded by WP_001404822.1.
- Water + Penicillin G -> Benzylpenicilloic acid + proton in the cytosol. Penicillin G Hydrolase, encoded by ECMP0210173_RS24440.
- 2-Phenyl-1,3-propanediol monocarbamate + Nicotinamide adenine dinucleotide <-> 3-Carbamoyl-2-phenylpropionaldehyde + proton + Nicotinamide adenine dinucleotide - reduced in the cytosol. 2-phenyl-1,3-propanediol monocarbamate:NAD+ oxidoreductase, encoded by ECMP0210173_RS08925 or ECMP0210173_RS25040 or WP_001058802.1 or ECMP0210173_RS21280 or WP_000855625.1 or ECMP0210173_RS02660 or ECMP0210173_RS07635.
- Nicotinamide adenine dinucleotide + trans-3-Chloro-2-propene-1-ol <-> proton + Nicotinamide adenine dinucleotide - reduced + trans-3-Chloroallyl aldehyde in the cytosol. trans-3-Chloro-2-propene-1-ol:NAD+ oxidoreductase, encoded by WP_000855625.1 or ECMP0210173_RS02660 or ECMP0210173_RS07635 or ECMP0210173_RS21280 or ECMP0210173_RS08925 or ECMP0210173_RS25040 or WP_001058802.1.
- 6-Thioinosine 5-monophosphate + Water + Nicotinamide adenine dinucleotide <-> 6-Thioxanthine 5-monophosphate + proton + Nicotinamide adenine dinucleotide - reduced in the cytosol. 6-thioinosine 5-monophosphate:NAD+ oxidoreductase, encoded by WP_001299507.1.
- ATP + Viomycin <-> ADP + proton + O-Phosphoviomycin in the cytosol. ATP:viomycin O-phosphotransferase, encoded by ECMP0210173_RS23885 or WP_000002907.1.

Genes: WP_001410696.1, ECMP0210173_RS14115, WP_000855625.1, ECMP0210173_RS02660, ECMP0210173_RS07635, ECMP0210173_RS21280, ECMP0210173_RS08925, ECMP0210173_RS25040, WP_001058802.1, WP_001689853.1, WP_000799956.1, ECMP0210173_RS20425, ECMP0210173_RS15605, WP_001693022.1, WP_001394734.1, WP_001336442.1, ECMP0210173_RS08850, WP_000187896.1, ECMP0210173_RS18515, ECMP0210173_RS22660, WP_001690232.1, ECMP0210173_RS24440, ECMP0210173_RS03655, ECMP0210173_RS03590, WP_001173673.1, WP_001689995.1, ECMP0210173_RS17020, WP_000334221.1, ECMP0210173_RS13875, ECMP0210173_RS14825, WP_001428116.1, ECMP0210173_RS11020, ECMP0210173_RS02815, WP_001480223.1, ECMP0210173_RS02830, ECMP0210173_RS13060, WP_000224573.1, WP_001404822.1, WP_001299507.1, ECMP0210173_RS23885, WP_000002907.1

Subsystem: Xenobiotics metabolism